Murein Recycling in an organism or community that the file does not name
Subsystem of Halomonas_RASTV1 (EnuhBlaise/Halomonas-elongata-Genome-Scale-Model), a genome-scale metabolic model of an organism or community that the file does not name. It holds 31 reactions and 23 genes.
The model file names no subsystems; reactions are grouped by the subsystem or pathway that their identifiers have in BiGG, VMH, KEGG or MetaCyc, so a group may be only a fragment of its pathway.

1. D-alanine-D-alanine dipeptidase, EC 3.4.13.22
   D-Alanyl-D-alanine + H2O -> 2 D-Alanine  (cytosol)
   Genes: fig_6666666_879901_peg_3091

2. L-alanyl-gamma-glutamate epimerase, EC 5.1.1.20
   L-alanine-D-glutamate <-> L-alanine-L-glutamate  (cytosol)

3. L-alanyl-gamma-L-glutamate peptidase, EC 3.4.13.18
   L-alanine-L-glutamate + H2O -> L-Alanine + L-Glutamate  (cytosol)
   Genes: fig_6666666_879901_peg_3317

4. Murein D,D-endopeptidase (murein5px4p) (periplasm)
   H2O + Two disacharide linked murein units, pentapeptide crosslinked tetrapeptide (A2pm->D-ala) (middle of chain) -> Two linked disacharide pentapeptide and tetrapeptide murein units (uncrosslinked, middle of chain)  (periplasm)
   Genes: fig_6666666_879901_peg_3298

5. Murein D,D-endopeptidase (murein4px4px4p) (periplasm)
   H2O + Three disacharide linked murein units (tetrapeptide crosslinked tetrapeptide (A2pm->D-ala) & tetrapeptide corsslinked tetrapeptide (A2pm->D-ala)) (middle of chain) -> Three disacharide linked murein units (tetrapeptide crosslinked tetrapeptide (A2pm->D-ala), one uncrosslinked tetrapaptide) (middle of chain)  (periplasm)
   Genes: fig_6666666_879901_peg_3298

6. Murein lytic transglycosylase (murein4px4p4p) (periplasm)
   Three disacharide linked murein units (tetrapeptide crosslinked tetrapeptide (A2pm->D-ala), one uncrosslinked tetrapaptide) (middle of chain) -> N-Acetyl-D-glucosamine(anhydrous)N-Acetylmuramyl-tetrapeptide + Two disacharide linked murein units, tetrapeptide corsslinked tetrapeptide (A2pm->D-ala) (middle of chain)  (periplasm)
   Genes: fig_6666666_879901_peg_131 or fig_6666666_879901_peg_2526 or fig_6666666_879901_peg_262 or fig_6666666_879901_peg_3883 or fig_6666666_879901_peg_467

7. N-Acetyl-D-glucosamine(anhydrous)N-Acetylmuramyl-tetrapeptide amidase (periplasm)
   N-Acetyl-D-glucosamine(anhydrous)N-Acetylmuramyl-tetrapeptide + H2O -> L-alanine-D-glutamate-meso-2,6-diaminoheptanedioate-D-alanine + N-Acetyl-D-glucosamine(anhydrous)N-Acetylmuramic acid  (periplasm)
   Genes: fig_6666666_879901_peg_1999

8. Tetrapeptide (LalaDgluMdapDala) transport via ABC system (periplasm)
   ATP [cytosol] + H2O [cytosol] + L-alanine-D-glutamate-meso-2,6-diaminoheptanedioate-D-alanine [periplasm] -> L-alanine-D-glutamate-meso-2,6-diaminoheptanedioate-D-alanine [cytosol] + ADP [cytosol] + H+ [cytosol] + Phosphate [cytosol]
   Genes: (fig_6666666_879901_peg_193 and fig_6666666_879901_peg_2265 and fig_6666666_879901_peg_2266) or (fig_6666666_879901_peg_193 and fig_6666666_879901_peg_2265 and fig_6666666_879901_peg_2266 and fig_6666666_879901_peg_2268)

9. UDP-N-acetylmuramate:L-alanyl-gamma-D-glutamyl-meso-diaminopimelate-D-alanine ligase
   L-alanine-D-glutamate-meso-2,6-diaminoheptanedioate-D-alanine + ATP + UDP-N-acetylmuramate -> ADP + H+ + Phosphate + UDP-N-acetylmuramoyl-L-alanyl-D-gamma-glutamyl-meso-2,6-diaminopimelate-D-alanine  (cytosol)
   Genes: fig_6666666_879901_peg_2341

10. UDP-N-acetylmuramoyl-L-alanyl-D-gamma-glutamyl-meso-2,6-diaminopimelate-D-alanine L,D-carboxypeptidase
   H2O + UDP-N-acetylmuramoyl-L-alanyl-D-gamma-glutamyl-meso-2,6-diaminopimelate-D-alanine -> D-Alanine + UDP-N-acetylmuramoyl-L-alanyl-D-gamma-glutamyl-meso-2,6-diaminopimelate  (cytosol)

11. GlcNAc-anhMurNAc transport in via proton symport (periplasm)
   N-Acetyl-D-glucosamine(anhydrous)N-Acetylmuramic acid [periplasm] + H+ [periplasm] -> N-Acetyl-D-glucosamine(anhydrous)N-Acetylmuramic acid [cytosol] + H+ [cytosol]
   Genes: fig_6666666_879901_peg_1665

12. N-Acetyl-D-glucosamine(anhydrous)N-Acetylmuramyl beta -1,4-N-acetylglucosaminidase
   N-Acetyl-D-glucosamine(anhydrous)N-Acetylmuramic acid + H2O -> N-Acetyl-D-glucosamine + 1,6-anhydrous-N-Acetylmuramate  (cytosol)
   Genes: fig_6666666_879901_peg_275

13. N-acetylglucosamine kinase, EC 2.7.1.59
   N-Acetyl-D-glucosamine + ATP -> N-Acetyl-D-glucosamine 6-phosphate + ADP + H+  (cytosol)

14. 1,6-anhydrous-N-Acetylmuramate kinase
   1,6-anhydrous-N-Acetylmuramate + ATP + H2O -> N-acetylmuramate 6-phosphate + ADP + H+  (cytosol)
   Genes: fig_6666666_879901_peg_3183

15. GlcNAc-anhMurNAc tetrapeptide transport in via proton symport (periplasm)
   N-Acetyl-D-glucosamine(anhydrous)N-Acetylmuramyl-tetrapeptide [periplasm] + H+ [periplasm] -> N-Acetyl-D-glucosamine(anhydrous)N-Acetylmuramyl-tetrapeptide [cytosol] + H+ [cytosol]
   Genes: fig_6666666_879901_peg_1665

16. N-Acetyl-D-glucosamine(anhydrous)N-Acetylmuramyl-tetrapeptide amidase
   N-Acetyl-D-glucosamine(anhydrous)N-Acetylmuramyl-tetrapeptide + H2O -> L-alanine-D-glutamate-meso-2,6-diaminoheptanedioate-D-alanine + N-Acetyl-D-glucosamine(anhydrous)N-Acetylmuramic acid  (cytosol)
   Genes: fig_6666666_879901_peg_2772

17. N-Acetyl-D-glucosamine(anhydrous)N-Acetylmuramyl-tetrapeptide beta -1,4-N-acetylglucosaminidase
   N-Acetyl-D-glucosamine(anhydrous)N-Acetylmuramyl-tetrapeptide + H2O -> N-Acetyl-D-glucosamine + 1,6-anhydrous-N-Acetylmuramyl-tetrapeptide  (cytosol)
   Genes: fig_6666666_879901_peg_275

18. Anhydrous-N-Acetylmuramyl-tetrapeptide amidase
   1,6-anhydrous-N-Acetylmuramyl-tetrapeptide + H2O -> L-alanine-D-glutamate-meso-2,6-diaminoheptanedioate-D-alanine + 1,6-anhydrous-N-Acetylmuramate  (cytosol)
   Genes: fig_6666666_879901_peg_2772

19. Murein D,D-endopeptidase (murein4px4p) (periplasm)
   H2O + Two disacharide linked murein units, tetrapeptide corsslinked tetrapeptide (A2pm->D-ala) (middle of chain) -> Two linked disacharide tetrapeptide murein units (uncrosslinked, middle of chain)  (periplasm)
   Genes: fig_6666666_879901_peg_3298

20. Murein lytic transglycosylase (murein4p4p) (periplasm)
   Two linked disacharide tetrapeptide murein units (uncrosslinked, middle of chain) -> 2 N-Acetyl-D-glucosamine(anhydrous)N-Acetylmuramyl-tetrapeptide  (periplasm)
   Genes: fig_6666666_879901_peg_131 or fig_6666666_879901_peg_2526 or fig_6666666_879901_peg_262 or fig_6666666_879901_peg_3883 or fig_6666666_879901_peg_467

21. Murein L,D-endopeptidase (murein3px3p) (periplasm)
   H2O + Two disacharide linked murein units, tripeptide crosslinked tripeptide (A2pm->A2pm) (middle of chain) -> Two linked disacharide tripeptide murein units (uncrosslinked, middle of chain)  (periplasm)
   Genes: fig_6666666_879901_peg_1502 or fig_6666666_879901_peg_1970 or fig_6666666_879901_peg_2158 or fig_6666666_879901_peg_3246 or fig_6666666_879901_peg_741

22. Murein lytic transglycosylase (murein3p3p) (periplasm)
   Two linked disacharide tripeptide murein units (uncrosslinked, middle of chain) -> 2 N-Acetyl-D-glucosamine(anhydrous)N-Acetylmuramyl-tripeptide  (periplasm)
   Genes: fig_6666666_879901_peg_131 or fig_6666666_879901_peg_2526 or fig_6666666_879901_peg_262 or fig_6666666_879901_peg_3883 or fig_6666666_879901_peg_467

23. N-Acetyl-D-glucosamine(anhydrous)N-Acetylmuramyl-tripeptide amidase (periplasm)
   N-Acetyl-D-glucosamine(anhydrous)N-Acetylmuramyl-tripeptide + H2O -> L-alanine-D-glutamate-meso-2,6-diaminoheptanedioate + N-Acetyl-D-glucosamine(anhydrous)N-Acetylmuramic acid  (periplasm)
   Genes: fig_6666666_879901_peg_1999

24. Tripeptide (LalaDgluMdap) transport via ABC system (periplasm)
   ATP [cytosol] + H2O [cytosol] + L-alanine-D-glutamate-meso-2,6-diaminoheptanedioate [periplasm] -> L-alanine-D-glutamate-meso-2,6-diaminoheptanedioate [cytosol] + ADP [cytosol] + H+ [cytosol] + Phosphate [cytosol]
   Genes: (fig_6666666_879901_peg_193 and fig_6666666_879901_peg_2265 and fig_6666666_879901_peg_2266) or (fig_6666666_879901_peg_193 and fig_6666666_879901_peg_2265 and fig_6666666_879901_peg_2266 and fig_6666666_879901_peg_2268)

25. UDP-N-acetylmuramate:L-alanyl-gamma-D-glutamyl-meso-diaminopimelate ligase
   L-alanine-D-glutamate-meso-2,6-diaminoheptanedioate + ATP + UDP-N-acetylmuramate -> ADP + H+ + Phosphate + UDP-N-acetylmuramoyl-L-alanyl-D-gamma-glutamyl-meso-2,6-diaminopimelate  (cytosol)
   Genes: fig_6666666_879901_peg_2341

26. GlcNAc-anhMurNAc tripeptide transport in via proton symport (periplasm)
   N-Acetyl-D-glucosamine(anhydrous)N-Acetylmuramyl-tripeptide [periplasm] + H+ [periplasm] -> N-Acetyl-D-glucosamine(anhydrous)N-Acetylmuramyl-tripeptide [cytosol] + H+ [cytosol]
   Genes: fig_6666666_879901_peg_1665

27. N-Acetyl-D-glucosamine(anhydrous)N-Acetylmuramyl-tripeptide amidase
   N-Acetyl-D-glucosamine(anhydrous)N-Acetylmuramyl-tripeptide + H2O -> L-alanine-D-glutamate-meso-2,6-diaminoheptanedioate + N-Acetyl-D-glucosamine(anhydrous)N-Acetylmuramic acid  (cytosol)
   Genes: fig_6666666_879901_peg_2772

28. N-Acetyl-D-glucosamine(anhydrous)N-Acetylmuramyl-tripeptide beta -1,4-N-acetylglucosaminidase
   N-Acetyl-D-glucosamine(anhydrous)N-Acetylmuramyl-tripeptide + H2O -> N-Acetyl-D-glucosamine + 1,6-anhydrous-N-Acetylmuramyl-tripeptide  (cytosol)
   Genes: fig_6666666_879901_peg_275

29. Anhydrous-N-Acetylmuramyl-tripeptide amidase
   1,6-anhydrous-N-Acetylmuramyl-tripeptide + H2O -> L-alanine-D-glutamate-meso-2,6-diaminoheptanedioate + 1,6-anhydrous-N-Acetylmuramate  (cytosol)
   Genes: fig_6666666_879901_peg_2772

30. Murein L,D-endopeptidase (murein5px3p) (periplasm)
   H2O + Two disacharide linked murein units, pentapeptide corsslinked tripeptide (A2pm->A2pm) (middle of chain) -> Two linked disacharide pentapeptide and tripeptide murein units (uncrosslinked, middle of chain)  (periplasm)
   Genes: fig_6666666_879901_peg_1502 or fig_6666666_879901_peg_1970 or fig_6666666_879901_peg_2158 or fig_6666666_879901_peg_3246 or fig_6666666_879901_peg_741

31. Murein lytic transglycosylase (murein4p3p) (periplasm)
   Two linked disacharide tetrapeptide and tripeptide murein units (uncrosslinked, middle of chain) -> N-Acetyl-D-glucosamine(anhydrous)N-Acetylmuramyl-tripeptide + N-Acetyl-D-glucosamine(anhydrous)N-Acetylmuramyl-tetrapeptide  (periplasm)
   Genes: fig_6666666_879901_peg_131 or fig_6666666_879901_peg_2526 or fig_6666666_879901_peg_262 or fig_6666666_879901_peg_3883 or fig_6666666_879901_peg_467

Genes: fig_6666666_879901_peg_193, fig_6666666_879901_peg_2265, fig_6666666_879901_peg_2266, fig_6666666_879901_peg_2268, fig_6666666_879901_peg_2772, fig_6666666_879901_peg_1999, fig_6666666_879901_peg_275, fig_6666666_879901_peg_1665, fig_6666666_879901_peg_3091, fig_6666666_879901_peg_3183, fig_6666666_879901_peg_3317, fig_6666666_879901_peg_3298, fig_6666666_879901_peg_1502, fig_6666666_879901_peg_1970, fig_6666666_879901_peg_2158, fig_6666666_879901_peg_3246, fig_6666666_879901_peg_741, fig_6666666_879901_peg_131, fig_6666666_879901_peg_2526, fig_6666666_879901_peg_262, fig_6666666_879901_peg_3883, fig_6666666_879901_peg_467, fig_6666666_879901_peg_2341